Pyruvate metabolism in Acinetobacter calcoaceticus TG19585
Subsystem of AGORA2 Acinetobacter calcoaceticus TG19585, a genome-scale metabolic model of Acinetobacter calcoaceticus TG19585, version 2.01. It holds 19 reactions and 42 genes.

1. aldehyde dehydrogenase (aminoacetaldehyde, nad[c]) (AACGLYDH), EC 1.2.1.3
   Aminoacetaldehyde + H2O + NAD+ ⇌ Glycine + 2 H+ + NADH  (cytosol)
   Genes: B789_RS0112670 or B789_RS0110095 or WP_003654860.1 or B789_RS0109420 or WP_017387913.1 or B789_RS0104155 or B789_RS0111790 or exaC or B789_RS0102395 or WP_017388722.1
   MetaNetX MNXR27865

2. Acetyl-CoA:carbon-dioxide ligase (ADP-forming) (ACCOACL), EC 6.4.1.2
   Acetyl-CoA + Carboxybiotin-carboxyl-carrier protein → Holocarboxylase (biotin covalent bound to Lys residue of apoC) + Malonyl-CoA  (cytosol)
   Genes: B789_RS0118095 and B789_RS0106090
   MetaNetX MNXR48676

3. acetate kinase (ACKr), EC 2.7.2.1
   Acetate + ATP ⇌ Acetyl phosphate + ADP  (cytosol)
   Genes: WP_004641085.1 or B789_RS0106700
   MetaNetX MNXR390

4. phosphotransacetylase (PTAr), EC 2.3.1.8
   Acetyl-CoA + phosphate ⇌ Acetyl phosphate + CoA  (cytosol)
   Genes: B789_RS0106705 or WP_017388411.1
   MetaNetX MNXR4502

5. (R)-Acetoin racemase (ACTNR)
   (R)-Acetoin ⇌ (S)-Acetoin  (cytosol)
   Genes: rpe or B789_RS0100380

6. 2-Oxogluterate synthase (AKGS), EC 1.2.4.2, 1.8.1.4, 2.3.1.61
   CO2 + NADH + Succinyl-CoA → 2-Oxoglutarate + CoA + NAD+  (cytosol)
   Genes: B789_RS0117190 or B789_RS0117180 or B789_RS0117185
   MetaNetX MNXR595

7. alcohol dehydrogenase (glycerol) (ALCD19), EC 1.1.1.1
   D-Glyceraldehyde + H+ + NADH ⇌ Glycerol + NAD+  (cytosol)
   Genes: B789_RS0117270 or B789_RS0104500 or B789_RS0110895 or B789_RS0104170 or WP_017388176.1 or WP_017388125.1 or WP_017388885.1 or B789_RS0116835 or DY143_RS12905
   MetaNetX MNXR68334

8. L-Lactate dehydrogenase, irreversible (L_LACD)
   2 Ferricytochrome c + L-lactate → 2 Ferrocytochrome C + 2 H+ + Pyruvate  (cytosol)
   Genes: B789_RS0113510

9. 2-aceto-2-hydroxybutanoate synthase (ACHBS), EC 2.2.1.6
   2-Oxobutanoate + H+ + Pyruvate → (S)-2-Aceto-2-hydroxybutanoate + CO2  (cytosol)
   Genes: WP_003654952.1
   MetaNetX MNXR76182

10. D-Lactate Dehydrogenase (LDH_D), EC 1.1.1.28
   D-lactate + NAD+ ⇌ H+ + NADH + Pyruvate  (cytosol)
   Genes: (B789_RS0113505 or WP_017389235.1) or (WP_017389235.1 or B789_RS0113505)
   Rhea 16372; KEGG R00704; MetaNetX MNXR101037

11. pyruvate decarboxylase (PYRDC), EC 4.1.1.1
   H+ + Pyruvate → Acetaldehyde + CO2  (cytosol)
   Genes: B789_RS0102405 or B789_RS0102405
   MetaNetX MNXR4550

12. L-Lactate dehydrogenase (ubiquinone) (L_LACD2), EC 1.1.2.3
   L-lactate + Ubiquinone-8 → Pyruvate + Ubiquinol-8  (cytosol)
   Genes: B789_RS0113510
   MetaNetX MNXR55668

13. L-Lactate dehydrogenase (menaquinone) (L_LACD3), EC 1.1.2.3
   L-lactate + Menaquinone 8 → Menaquinol 8 + Pyruvate  (cytosol)
   Genes: B789_RS0113510
   MetaNetX MNXR69304

14. Malic Enzyme (NADP) (ME2), EC 1.1.1.40
   L-malate + NADP+ → CO2 + NADPH + Pyruvate  (cytosol)
   Genes: B789_RS0102780
   Rhea 18256; KEGG R00216; MetaNetX MNXR101443

15. phosphoenolpyruvate carboxylase (PPC), EC 4.1.1.31
   CO2 + H2O + Phosphoenolpyruvate → H+ + Oxaloacetate + phosphate  (cytosol)
   Genes: WP_003654312.1 or B789_RS0110825

16. D-Lactate dehydrogenase irreversible (D_LACD), EC 1.1.2.4, 1.1.2.5
   2 Ferricytochrome c + D-lactate → 2 Ferrocytochrome C + 2 H+ + Pyruvate  (cytosol)
   Genes: B789_RS0113505 or WP_017389235.1
   MetaNetX MNXR68632

17. Hydroxyacylglutathione Hydrolase (GLYOX), EC 3.1.2.6
   H2O + (R)-S-lactoylglutathionate(1-) → Reduced glutathione + H+ + D-lactate  (cytosol)
   Genes: WP_004643346.1 or B789_RS0103690
   Rhea 25248; KEGG R01736; MetaNetX MNXR100353

18. Lactoylglutathione Lyase (LGTHL), EC 4.4.1.5
   Reduced glutathione + methylglyoxal → (R)-S-lactoylglutathionate(1-)  (cytosol)
   Genes: B789_RS0102520 or gloA
   Rhea 19072; KEGG R02530; MetaNetX MNXR100355

19. D-lactate dehydrogenase (LDH_D2), EC 1.1.2.4
   D-lactate + Ubiquinone-8 → Pyruvate + Ubiquinol-8  (cytosol)
   Genes: WP_017389235.1 or B789_RS0113505
   MetaNetX MNXR69308

Genes: B789_RS0112670, B789_RS0110095, WP_003654860.1, B789_RS0109420, WP_017387913.1, B789_RS0104155, B789_RS0111790, exaC, B789_RS0102395, WP_017388722.1, B789_RS0118095, B789_RS0106090, WP_003654952.1, WP_004641085.1, B789_RS0106700, rpe, B789_RS0100380, B789_RS0117190, B789_RS0117180, B789_RS0117185, B789_RS0117270, B789_RS0104500, B789_RS0110895, B789_RS0104170, WP_017388176.1, WP_017388125.1, WP_017388885.1, B789_RS0116835, DY143_RS12905, B789_RS0113505, WP_017389235.1, WP_004643346.1, B789_RS0103690, B789_RS0102520, gloA, B789_RS0113510, B789_RS0102780, WP_003654312.1, B789_RS0110825, B789_RS0106705, WP_017388411.1, B789_RS0102405